Valine, leucine, and isoleucine metabolism in Escherichia coli (genome 562.13545)
Subsystem of BiGGr 562_13545, a genome-scale metabolic model of Escherichia coli (genome 562.13545). It holds 16 reactions and 16 genes.
The model file names no subsystems; reactions are grouped by the subsystem or pathway that their identifiers have in BiGG, VMH, KEGG or MetaCyc, so a group may be only a fragment of its pathway.

reaction | equation | compartment | EC | gene rule | PMID
IPMD: 3-isopropylmalate dehydrogenase | (2R,3S)-3-isopropylmalate(2-) + NAD(1-) -> (2S)-2-isopropyl-3-oxosuccinate(2-) + hydron + NADH(2-) | cytosol | 1.1.1.85 | NDEOHFAL_00074 or NDEOHFAL_01861 | -
OMCDC: 2-Oxo-4-methyl-3-carboxypentanoate decarboxylation | (2S)-2-isopropyl-3-oxosuccinate(2-) + hydron -> 4-methyl-2-oxopentanoate + CO2 | cytosol | 1.1.1.85 | none (spontaneous) | -
LEUTAi: leucine transaminase (irreversible) | 4-methyl-2-oxopentanoate + L-glutamate(1-) -> 2-oxoglutarate(2-) + L-leucine zwitterion | cytosol | 2.6.1.42, 2.6.1.6, 2.6.1.67 | NDEOHFAL_03905 or NDEOHFAL_04194 | -
ILETA: isoleucine transaminase | 2-oxoglutarate(2-) + L-isoleucine zwitterion <-> (S)-3-methyl-2-oxovalerate + L-glutamate(1-) | cytosol | 2.6.1.42 | NDEOHFAL_03905 | -
VALTA: valine transaminase | 2-oxoglutarate(2-) + L-valine zwitterion <-> 3-methyl-2-oxobutanoate + L-glutamate(1-) | cytosol | 2.6.1.42, 2.6.1.6 | NDEOHFAL_03905 | -
IPPS: 2-isopropylmalate synthase | 3-methyl-2-oxobutanoate + acetyl-CoA(4-) + H2O -> (2S)-2-isopropylmalate(2-) + coenzyme A(4-) + hydron | cytosol | 2.3.3.13 | NDEOHFAL_00075 | -
IPPMIb: 2-isopropylmalate hydratase | 2-isopropylmaleate(2-) + H2O <-> (2S)-2-isopropylmalate(2-) | cytosol | 4.2.1.33 | NDEOHFAL_00072 and NDEOHFAL_00073 | -
ACHBS: 2-aceto-2-hydroxybutanoate synthase | 2-oxobutanoate + hydron + pyruvate -> (S)-2-acetyl-2-hydroxybutanoate + CO2 | cytosol | 2.2.1.6 | (NDEOHFAL_03803 and NDEOHFAL_03804) or (NDEOHFAL_00077 and NDEOHFAL_00078) | -
KARA2: ketol-acid reductoisomerase (2-Acetolactate) | (S)-2-acetyl-2-hydroxybutanoate + hydron + NADPH(4-) <-> (2R,3R)-2,3-dihydroxy-3-methylpentanoate + NADP(3-) | cytosol | 1.1.1.86 | NDEOHFAL_03909 | -
DHAD2: Dihydroxy-acid dehydratase (2,3-dihydroxy-3-methylpentanoate) | (2R,3R)-2,3-dihydroxy-3-methylpentanoate -> (S)-3-methyl-2-oxovalerate + H2O | cytosol | 4.2.1.9 | NDEOHFAL_03906 | -
KARA1: ketol-acid reductoisomerase (2,3-dihydroxy-3-methylbutanoate) | (R)-2,3-dihydroxy-3-methylbutanoate + NADP(3-) <-> (2S)-2-hydroxy-2-methyl-3-oxobutanoate + hydron + NADPH(4-) | cytosol | 1.1.1.383, 1.1.1.86 | NDEOHFAL_03909 | -
ACLS: acetolactate synthase | hydron + 2 pyruvate -> (2S)-2-hydroxy-2-methyl-3-oxobutanoate + CO2 | cytosol | 2.2.1.6 | (NDEOHFAL_00077 and NDEOHFAL_00078) or (NDEOHFAL_03803 and NDEOHFAL_03804) | -
VPAMTr: Valine-pyruvate aminotransferase | 3-methyl-2-oxobutanoate + L-alanine <-> pyruvate + L-valine zwitterion | cytosol | 2.6.1.66 | NDEOHFAL_03687 | -
DHAD1: dihydroxy-acid dehydratase (2,3-dihydroxy-3-methylbutanoate) | (R)-2,3-dihydroxy-3-methylbutanoate -> 3-methyl-2-oxobutanoate + H2O | cytosol | 4.2.1.9 | NDEOHFAL_03906 | -
IPPMIa: 3-isopropylmalate dehydratase | (2R,3S)-3-isopropylmalate(2-) <-> 2-isopropylmaleate(2-) + H2O | cytosol | 4.2.1.33 | NDEOHFAL_00072 and NDEOHFAL_00073 | -
THRD_L: L-threonine deaminase | L-threonine zwitterion -> 2-oxobutanoate + ammonium | cytosol | 4.3.1.19 | NDEOHFAL_03907 or NDEOHFAL_03229 | -